One subsystem of GCA_003315195.1 (dienerlab/2026_strain_course), a genome-scale metabolic model of an organism or community that the file does not name: 7 reactions and 1 gene.

1. glycerol-3-phosphate dehydrogenase (menaquinone 7), EC 1.1.5.3
   Glycerol-3-phosphate + Menaquinone 7 => Glycerone-phosphate + mql7  (cytosol)
   Genes: QNRV01000003_1_142

2. sn-glycerol 3-phosphate:ubiquinone-8 oxidoreductase, EC 1.1.5.3
   Glycerol-3-phosphate + Ubiquinone-8 => Glycerone-phosphate + Ubiquinol-8  (cytosol)
   Genes: QNRV01000003_1_142

3. glycerol-3-phosphate dehydrogenase (menaquinone-8), EC 1.1.5.3
   Glycerol-3-phosphate + Menaquinone 8 => Glycerone-phosphate + Menaquinol 8  (cytosol)
   Genes: QNRV01000003_1_142

4. anaerobic glycerol-3-phosphate dehydrogenase, EC 1.1.5.3
   Glycerol-3-phosphate + 2-Demethylmenaquinone 8 => Glycerone-phosphate + 2-Demethylmenaquinol 8  (cytosol)
   Genes: QNRV01000003_1_142

5. glycerol-3-phosphate dehydrogenase (methylmenaquinone 7), EC 1.1.5.3
   Glycerol-3-phosphate + methylmenaquinone 7 => Glycerone-phosphate + methymenaquinol 7  (cytosol)
   Genes: QNRV01000003_1_142

6. sn-glycerol 3-phosphate:ubiquinone oxidoreductase, EC 1.1.5.3
   Glycerol-3-phosphate + Q => Glycerone-phosphate + QH2  (cytosol)
   Genes: QNRV01000003_1_142

7. sn-glycerol 3-phosphate:quinone oxidoreductase, EC 1.1.5.3
   Glycerol-3-phosphate + Chinone => Glycerone-phosphate + Quinol  (cytosol)
   Genes: QNRV01000003_1_142

Subsystem: nitrate reduction IX (dissimilatory)